Valine, leucine and isoleucine degradation - Mycoplasmoides gallisepticum S6
KEGG pathway mgz00280
Organism: Mycoplasmoides gallisepticum S6 (Prokaryotes > Bacteria > Mycoplasmatota > Mycoplasmoides)
Derived from the reference map by orthology, which does not show that the pathway is active here.
Class: Metabolism > Amino acid metabolism

Reactions
* Enzyme N6-(dihydrolipoyl)lysine => Enzyme N6-(lipoyl)lysine. Enzyme N6-(dihydrolipoyl)lysine + NAD+ <=> Enzyme N6-(lipoyl)lysine + NADH + H+ (R07618, EC 1.8.1.4). Catalysed by dihydrolipoyl dehydrogenase: lpd (GCW_02735).
* (S)-Methylmalonate semialdehyde => Methylmalonate. (S)-Methylmalonate semialdehyde + NAD+ + H2O <=> Methylmalonate + NADH + H+ (R03869, EC 1.2.1.3). Catalysed by aldehyde dehydrogenase (NAD+): GCW_04000.
